Fatty acid biosynthesis in Vibrio vulnificus (strain CMCP6)
Subsystem of Path2Models BMID000000141379, a genome-scale metabolic model of Vibrio vulnificus (strain CMCP6). It holds 30 reactions and 19 genes.
The model assigns no subsystems; reactions are grouped by the KEGG pathway of their KEGG reaction, so a group may be only a fragment of its pathway. Arrows are two-way because the pipeline did not curate directions.

1. R07764, EC 4.2.1.134
   H2O + (2E)-Octadecenoyl-[acp] <-> 3-Hydroxyoctadecanoyl-[acp]  (intracellular)
   Genes: VV1_1871

2. R07763, EC 1.1.1.100
   H(+) + 3-Oxostearoyl-[acp] + NADPH <-> 3-Hydroxyoctadecanoyl-[acp] + NADP(+)  (intracellular)
   Genes: VV1_0060 or VV1_3009 or VV2_0488

3. (3R)-3-Hydroxypalmitoyl-[acyl-carrier-protein]:NADP+ oxidoreductase, EC 1.1.1.100, 2.3.1.85, 2.3.1.86
   H(+) + 3-oxopalmitoyl-[acyl-carrier protein] + NADPH <-> (3R)-3-Hydroxypalmitoyl-[acyl-carrier protein] + NADP(+)  (intracellular)
   Genes: VV1_0060 or VV1_3009 or VV2_0488

4. (3R)-3-Hydroxypalmitoyl-[acyl-carrier-protein] hydro-lyase, EC 2.3.1.85, 2.3.1.86, 4.2.1.59, 4.2.1.61
   H2O + trans-Hexadec-2-enoyl-[acp] <-> (3R)-3-Hydroxypalmitoyl-[acyl-carrier protein]  (intracellular)
   Genes: VV1_1871 or VV1_2629

5. (3R)-3-Hydroxytetradecanoyl-[acyl-carrier-protein]:NADP+ oxidoreductase, EC 1.1.1.100, 2.3.1.85, 2.3.1.86
   H(+) + 3-Oxotetradecanoyl-[acp] + NADPH <-> (3R)-3-Hydroxytetradecanoyl-[acyl-carrier protein] + NADP(+)  (intracellular)
   Genes: VV1_0060 or VV1_3009 or VV2_0488

6. (3R)-3-Hydroxypalmitoyl-[acyl-carrier-protein] hydro-lyase, EC 2.3.1.85, 2.3.1.86, 4.2.1.59, 4.2.1.61
   H2O + trans-Tetradec-2-enoyl-[acp] <-> (3R)-3-Hydroxytetradecanoyl-[acyl-carrier protein]  (intracellular)
   Genes: VV1_1871 or VV1_2629

7. (3R)-3-Hydroxydodecanoyl-[acyl-carrier-protein]:NADP+ oxidoreductase, EC 1.1.1.100, 2.3.1.85, 2.3.1.86
   H(+) + 3-Oxododecanoyl-[acp] + NADPH <-> (R)-3-Hydroxydodecanoyl-[acp] + NADP(+)  (intracellular)
   Genes: VV1_0060 or VV1_3009 or VV2_0488

8. (3R)-3-Hydroxybutanoyl-[acyl-carrier-protein] hydro-lyase, EC 2.3.1.85, 2.3.1.86, 4.2.1.58, 4.2.1.59, 4.2.1.60, 4.2.1.61
   H2O + trans-Dodec-2-enoyl-[acp] <-> (R)-3-Hydroxydodecanoyl-[acp]  (intracellular)
   Genes: VV1_1871 or VV1_2629

9. (3R)-3-Hydroxydecanoyl-[acyl-carrier-protein]:NADP+ oxidoreductase, EC 1.1.1.100, 2.3.1.85, 2.3.1.86
   H(+) + 3-Oxodecanoyl-[acp] + NADPH <-> (3R)-3-Hydroxydecanoyl-[acyl-carrier protein] + NADP(+)  (intracellular)
   Genes: VV1_0060 or VV1_3009 or VV2_0488

10. (3R)-3-Hydroxybutanoyl-[acyl-carrier-protein] hydro-lyase, EC 2.3.1.85, 2.3.1.86, 4.2.1.58, 4.2.1.59, 4.2.1.60, 4.2.1.61
   H2O + trans-Dec-2-enoyl-[acp] <-> (3R)-3-Hydroxydecanoyl-[acyl-carrier protein]  (intracellular)
   Genes: VV1_1871 or VV1_2629

11. (3R)-3-Hydroxyoctanoyl-[acyl-carrier-protein]:NADP+ oxidoreductase, EC 1.1.1.100, 2.3.1.85, 2.3.1.86
   H(+) + 3-Oxooctanoyl-[acp] + NADPH <-> (3R)-3-Hydroxyoctanoyl-[acyl-carrier protein] + NADP(+)  (intracellular)
   Genes: VV1_0060 or VV1_3009 or VV2_0488

12. (3R)-3-Hydroxybutanoyl-[acyl-carrier-protein] hydro-lyase, EC 2.3.1.85, 2.3.1.86, 4.2.1.58, 4.2.1.59, 4.2.1.61
   H2O + trans-Oct-2-enoyl-[acp] <-> (3R)-3-Hydroxyoctanoyl-[acyl-carrier protein]  (intracellular)
   Genes: VV1_1871 or VV1_2629

13. (3R)-3-Hydroxyhexanoyl-[acyl-carrier-protein]:NADP+ oxidoreductase, EC 1.1.1.100, 2.3.1.85, 2.3.1.86
   H(+) + 3-Oxohexanoyl-[acp] + NADPH <-> (R)-3-Hydroxyhexanoyl-[acp] + NADP(+)  (intracellular)
   Genes: VV1_0060 or VV1_3009 or VV2_0488

14. (3R)-3-Hydroxybutanoyl-[acyl-carrier-protein] hydro-lyase, EC 2.3.1.85, 2.3.1.86, 4.2.1.58, 4.2.1.59
   H2O + trans-Hex-2-enoyl-[acp] <-> (R)-3-Hydroxyhexanoyl-[acp]  (intracellular)
   Genes: VV1_1871 or VV1_2629

15. (3R)-3-Hydroxybutanoyl-[acyl-carrier protein]:NADP+ oxidoreductase, EC 1.1.1.100, 2.3.1.85, 2.3.1.86
   H(+) + acetoacetyl-[acyl-carrier protein] + NADPH <-> NADP(+) + (3R)-3-Hydroxybutanoyl-[acyl-carrier protein]  (intracellular)
   Genes: VV1_0060 or VV1_3009 or VV2_0488

16. (3R)-3-Hydroxybutanoyl-[acyl-carrier-protein] hydro-lyase, EC 4.2.1.58, 4.2.1.59
   H2O + But-2-enoyl-[acyl-carrier protein] <-> (3R)-3-Hydroxybutanoyl-[acyl-carrier protein]  (intracellular)
   Genes: VV1_1871 or VV1_2629

17. acetyl-CoA:[acyl-carrier-protein] S-acetyltransferase, EC 2.3.1.179, 2.3.1.180, 2.3.1.38, 2.3.1.41, 2.3.1.85, 2.3.1.86
   CoA + acetyl-[acyl-carrier protein] <-> acetyl-CoA(4-) + holo-[acyl-carrier protein]  (intracellular)
   Genes: VV1_1846 or VV1_3011 or VV2_0349

18. R07762, EC 2.3.1.179, 2.3.1.199, 2.3.1.41
   CO(2) + 3-Oxostearoyl-[acp] + holo-[acyl-carrier protein] <-> carboxyacetyl-[acyl-carrier protein] + palmitoyl-[acyl-carrier protein]  (intracellular)
   Genes: VV1_0061 or VV1_0058 or VV1_1986

19. Acyl-[acyl-carrier-protein]:malonyl-[acyl-carrier-protein] C-acyltransferase (decarboxylating), EC 2.3.1.179, 2.3.1.180, 2.3.1.41, 2.3.1.85, 2.3.1.86
   acetyl-[acyl-carrier protein] + carboxyacetyl-[acyl-carrier protein] <-> acetoacetyl-[acyl-carrier protein] + CO(2) + holo-[acyl-carrier protein]  (intracellular)
   Genes: VV1_1846 or VV1_3011 or VV2_0349 or VV1_0058 or VV1_1986 or VV1_0061

20. Tetradecanoyl-[acyl-carrier protein]:malonyl-[acyl-carrier-protein] C-acyltransferase (decarboxylating), EC 2.3.1.179, 2.3.1.180, 2.3.1.41, 2.3.1.85, 2.3.1.86
   CO(2) + 3-oxopalmitoyl-[acyl-carrier protein] + holo-[acyl-carrier protein] <-> carboxyacetyl-[acyl-carrier protein] + myristoyl-[acyl-carrier protein]  (intracellular)
   Genes: VV1_0061 or VV1_0058 or VV1_1986

21. dodecanoyl-[acyl-carrier-protein]:malonyl-[acyl-carrier-protein] C-acyltransferase (decarboxylating), EC 2.3.1.179, 2.3.1.180, 2.3.1.41, 2.3.1.85, 2.3.1.86
   CO(2) + 3-Oxotetradecanoyl-[acp] + holo-[acyl-carrier protein] <-> carboxyacetyl-[acyl-carrier protein] + a dodecanoyl-[acp]  (intracellular)
   Genes: VV1_0061 or VV1_0058 or VV1_1986

22. Dodecanoyl-[acyl-carrier-protein] hydrolase, EC 3.1.2.14, 3.1.2.21
   H2O + a dodecanoyl-[acp] <-> H(+) + laurate + holo-[acyl-carrier protein]  (intracellular)

23. Decanoyl-[acyl-carrier protein]:malonyl-[acyl-carrier-protein] C-acyltransferase (decarboxylating), EC 2.3.1.179, 2.3.1.180, 2.3.1.41, 2.3.1.85, 2.3.1.86
   CO(2) + 3-Oxododecanoyl-[acp] + holo-[acyl-carrier protein] <-> decanoyl-[acyl-carrier protein] + carboxyacetyl-[acyl-carrier protein]  (intracellular)
   Genes: VV1_0061 or VV1_0058 or VV1_1986

24. Octanoyl-[acyl-carrier protein]:malonyl-[acyl-carrier-protein] C-acyltransferase (decarboxylating), EC 2.3.1.179, 2.3.1.180, 2.3.1.41, 2.3.1.85, 2.3.1.86
   CO(2) + 3-Oxodecanoyl-[acp] + holo-[acyl-carrier protein] <-> carboxyacetyl-[acyl-carrier protein] + octanoyl-[acyl-carrier protein]  (intracellular)
   Genes: VV1_0061 or VV1_0058 or VV1_1986

25. hexanoyl-[acyl-carrier protein]:malonyl-[acyl-carrier-protein] C-acyltransferase (decarboxylating), EC 2.3.1.179, 2.3.1.180, 2.3.1.41, 2.3.1.85, 2.3.1.86
   CO(2) + 3-Oxooctanoyl-[acp] + holo-[acyl-carrier protein] <-> carboxyacetyl-[acyl-carrier protein] + Hexanoyl-[acp]  (intracellular)
   Genes: VV1_0061 or VV1_0058 or VV1_1986

26. butyryl-[acyl-carrier protein]:malonyl-[acyl-carrier-protein] C-acyltransferase (decarboxylating), EC 2.3.1.179, 2.3.1.180, 2.3.1.41, 2.3.1.85, 2.3.1.86
   CO(2) + 3-Oxohexanoyl-[acp] + holo-[acyl-carrier protein] <-> carboxyacetyl-[acyl-carrier protein] + Butyryl-[acp]  (intracellular)
   Genes: VV1_0061 or VV1_0058 or VV1_1986

27. Malonyl-CoA:[acyl-carrier-protein] S-malonyltransferase, EC 2.3.1.0, 2.3.1.39, 2.3.1.85, 2.3.1.86
   CoA + carboxyacetyl-[acyl-carrier protein] <-> malonyl-CoA(5-) + holo-[acyl-carrier protein]  (intracellular)
   Genes: VV1_3010

28. Acetyl-CoA:carbon-dioxide ligase (ADP-forming), EC 6.4.1.2
   H(+) + malonyl-CoA(5-) + ADP + phosphate <-> acetyl-CoA(4-) + ATP + bicarbonate  (intracellular)
   Genes: VV1_1234 or VV1_1235 or VV1_1876 or VV1_1993

29. Palmitate:CoA ligase (AMP-forming), EC 6.2.1.12, 6.2.1.3
   diphosphate(3-) + AMP + palmitoyl-CoA <-> palmitate + CoA + ATP  (intracellular)
   Genes: VV1_0136 or VV1_0649

30. Acyl-[acyl-carrier-protein],hydrogen-donor:oxygen oxidoreductase, EC 1.14.19.2
   Oleoyl-[acyl-carrier protein] + 2 H2O + an oxidized electron acceptor <-> Octadecanoyl-[acyl-carrier protein] + AH2 + dioxygen  (intracellular)
   Genes: VV2_0069

Genes: VV1_1871, VV1_0061, VV1_0058, VV1_1986, VV1_0060, VV1_3009, VV2_0488, VV1_1846, VV1_3011, VV2_0349, VV1_2629, VV1_3010, VV1_0136, VV1_0649, VV1_1234, VV1_1235, VV1_1876, VV1_1993, VV2_0069